Model Exported from COBRA Toolbox (emilpaulitz/PCM): fatty acid synthesis
Organism: an organism or community that the file does not name
50 reactions and 33 genes.

- Adenosine 5-triphosphate + [FA0705] CoA 2:0 [Acetyl coenzyme A] + Bicarbonate → Adenosine 5-diphosphate + Orthophosphate + H+, proton + [FA0705] CoA 3:1;O2 [Malonyl-Coenzyme A] in the chloroplast. A-CoA carboxylase (EC 6.4.1.2), encoded by (AtCg00500 and At2g38040 and At5g15530 and lcl_NC_048441.1_prot_XP_034700237.1_396) or (AtCg00500 and At2g38040 and At5g16390 and lcl_NC_048441.1_prot_XP_034700237.1_396).
- NADH + H+, proton + [FA0706] 4:1(2E)-acp [But-2-enoyl-(acyl-carrier-protein)] → NAD+ + [FA0706] 4:0-acp [Butyryl-(acyl-carrier-protein)] in the chloroplast. enoyl-(acyl carrier protein) reductase (EC 1.3.1.9), encoded by LOC117916768 or LOC117921263.
- H+, proton + Malonyl-acyl-carrier-protein + [FA0706] 4:0-acp [Butyryl-(acyl-carrier-protein)] → CO2, carbon dioxide + holo-[acyl-carrier-protein] + [FA0706] 6:1;O-acp [3-Oxohexanoyl-(acyl-carrier-protein)] in the chloroplast. ketoacyl-(ACP) synthase I (EC 2.3.1.41), encoded by LOC117923927 or LOC117928769 or lcl_NC_048440.1_prot_XP_034698314.1_626. PMID 21081696.
- [FA0705] CoA 3:1;O2 [Malonyl-Coenzyme A] + holo-[acyl-carrier-protein] ⇌ CoA + Malonyl-acyl-carrier-protein in the chloroplast. malonyl-CoA:[acyl-carrier-protein] S-malonyltransferase (EC 2.3.1.39, 2.3.1.85, 2.3.1.86, 2.3.1.-), encoded by lcl_NC_048436.1_prot_XP_034688422.1_935 or lcl_NC_048436.1_prot_XP_034688423.1_936.
- H+, proton + Malonyl-acyl-carrier-protein + [FA0706] 6:0-acp [Hexanoyl-(acyl-carrier-protein)] → CO2, carbon dioxide + holo-[acyl-carrier-protein] + [FA0706] 8:1;O-acp [3-Oxooctanoyl-(acyl-carrier-protein)] in the chloroplast. ketoacyl-(ACP) synthase I (EC 2.3.1.41), encoded by LOC117923927 or LOC117928769 or lcl_NC_048440.1_prot_XP_034698314.1_626. PMID 21081696.
- H+, proton + Malonyl-acyl-carrier-protein + Acetyl-[acyl-carrier protein] ⇌ CO2, carbon dioxide + holo-[acyl-carrier-protein] + [FA0706] 4:0-acp [Acetoacetyl-(acyl-carrier-protein)] in the chloroplast. Acyl-[acyl-carrier-protein]:malonyl-[acyl-carrier-protein] C-acyltransferase (decarboxylating) (EC 2.3.1.41), encoded by LOC117923927 or LOC117928769 or lcl_NC_048440.1_prot_XP_034698314.1_626.
- NADPH + H+, proton + [FA0706] 4:0-acp [Acetoacetyl-(acyl-carrier-protein)] → NADP+ + [FA0706] 4:0;3OH-acp [(3R)-3-Hydroxybutanoyl-(acyl-carrier-protein)] in the chloroplast. 3-oxoacyl-(acyl-carrier-protein) reductase (EC 1.1.1.100), encoded by LOC117905230 or LOC117920970.
- [FA0706] 4:0;3OH-acp [(3R)-3-Hydroxybutanoyl-(acyl-carrier-protein)] → H2O, water + [FA0706] 4:1(2E)-acp [But-2-enoyl-(acyl-carrier-protein)] in the chloroplast. 3-hydroxyacyl-(acyl-carrier-protein) dehydratase (EC 4.2.1.59), encoded by LOC117917562 or LOC117919427 or LOC117926762 or lcl_NC_048437.1_prot_XP_034689768.1_1054 or lcl_NC_048437.1_prot_XP_034692522.1_1056 or lcl_NC_048442.1_prot_XP_034701939.1_695. PMID 19101548.
- H2O, water + [FA0706] 10:0-acp [Decanoyl-(acyl-carrier-protein)] ⇌ H+, proton + holo-[acyl-carrier-protein] + Decanoic acid in the chloroplast. decanoyl-[acyl-carrier protein] hydrolase (EC 3.1.2.21), encoded by LOC117925270.
- NADH + H+, proton + [FA0706] 6:1(2E)-acp [trans-Hex-2-enoyl-(acyl-carrier-protein)] → NAD+ + [FA0706] 6:0-acp [Hexanoyl-(acyl-carrier-protein)] in the chloroplast. enoyl-(acyl carrier protein) reductase (EC 1.3.1.9), encoded by LOC117916768 or LOC117921263.
- NADH + H+, proton + [FA0706] 8:1(2E)-acp [trans-Oct-2-enoyl-(acyl-carrier-protein)] → NAD+ + [FA0706] 8:0-acp [Octanoyl-(acyl-carrier-protein)] in the chloroplast. enoyl-(acyl carrier protein) reductase (EC 1.3.1.9), encoded by LOC117916768 or LOC117921263.
- H+, proton + Malonyl-acyl-carrier-protein + [FA0706] 8:0-acp [Octanoyl-(acyl-carrier-protein)] → CO2, carbon dioxide + holo-[acyl-carrier-protein] + [FA0706] 10:1;O-acp [3-Oxodecanoyl-(acyl-carrier-protein)] in the chloroplast. ketoacyl-(ACP) synthase I (EC 2.3.1.41), encoded by LOC117923927 or LOC117928769 or lcl_NC_048440.1_prot_XP_034698314.1_626. PMID 21081696.
- H2O, water + [FA0706] 12:0-acp [Lauroyl-(acyl-carrier-protein)] ⇌ H+, proton + holo-[acyl-carrier-protein] + Dodecanoic acid in the chloroplast. dodecanoyl-[acyl-carrier-protein] hydrolase (EC 3.1.2.21), encoded by LOC117925270.
- NADH + H+, proton + [FA0706] 10:1(2E)-acp [10:1(2E)-acp [trans-Dec-2-enoyl-(acyl-carrier-protein)]] → NAD+ + [FA0706] 10:0-acp [Decanoyl-(acyl-carrier-protein)] in the chloroplast. enoyl-(acyl carrier protein) reductase (EC 1.3.1.9), encoded by LOC117916768 or LOC117921263.
- H+, proton + Malonyl-acyl-carrier-protein + [FA0706] 10:0-acp [Decanoyl-(acyl-carrier-protein)] → CO2, carbon dioxide + holo-[acyl-carrier-protein] + [FA0706] 12:1;O-acp [3-Oxododecanoyl-(acyl-carrier-protein)] in the chloroplast. ketoacyl-(ACP) synthase I (EC 2.3.1.41), encoded by LOC117923927 or LOC117928769 or lcl_NC_048440.1_prot_XP_034698314.1_626. PMID 21081696.
- H2O, water + [FA0706] 8:0-acp [Octanoyl-(acyl-carrier-protein)] ⇌ holo-[acyl-carrier-protein] + Octanoic acid in the chloroplast. octanoyl-[acyl-carrier protein] hydrolase (EC 3.1.2.21), encoded by LOC117925270.
- NADPH + H+, proton + [FA0706] 12:1;O-acp [3-Oxododecanoyl-(acyl-carrier-protein)] → NADP+ + [FA0706] 12:0;O-acp [(R)-3-Hydroxydodecanoyl-(acyl-carrier-protein)] in the chloroplast. 3-oxoacyl-(acyl-carrier-protein) reductase (EC 1.1.1.100), encoded by LOC117905230 or LOC117920970.
- [FA0706] 12:0;O-acp [(R)-3-Hydroxydodecanoyl-(acyl-carrier-protein)] → H2O, water + [FA0706] 12:1(2E)-acp [trans-Dodec-2-enoyl-(acyl-carrier-protein)] in the chloroplast. 3-hydroxyacyl-(acyl-carrier-protein) dehydratase (EC 4.2.1.59), encoded by LOC117917562 or LOC117919427 or LOC117926762 or lcl_NC_048437.1_prot_XP_034689768.1_1054 or lcl_NC_048437.1_prot_XP_034692522.1_1056 or lcl_NC_048442.1_prot_XP_034701939.1_695. PMID 19101548.
- O2, oxygen + 2 H+, proton + 2 Reduced ferredoxin + [FA0706] 16:0-acp [Hexadecanoyl-[acyl-carrier-protein]] ⇌ 2 H2O, water + 2 Oxidized ferredoxin + Hexadecenoyl-[acyl-carrier protein] in the chloroplast. hexadecanoyl-[acyl-carrier protein],reduced-ferredoxin:oxygen oxidoreductase (9,10 cis-dehydrogenating) (EC 1.14.19.2), encoded by LOC117907960 or LOC117914115 or LOC117914586 or LOC117915378 or LOC117915379 or LOC117918818 or lcl_NC_048435.1_prot_XP_034685863.1_2004 or lcl_NC_048437.1_prot_XP_034691616.1_1185 or lcl_NC_048448.1_prot_XP_034677539.1_1831.
- NADH + H+, proton + [FA0706] 12:1(2E)-acp [trans-Dodec-2-enoyl-(acyl-carrier-protein)] → NAD+ + [FA0706] 12:0-acp [Lauroyl-(acyl-carrier-protein)] in the chloroplast. enoyl-(acyl carrier protein) reductase (EC 1.3.1.9), encoded by LOC117916768 or LOC117921263.
- H+, proton + Malonyl-acyl-carrier-protein + [FA0706] 12:0-acp [Lauroyl-(acyl-carrier-protein)] → CO2, carbon dioxide + holo-[acyl-carrier-protein] + [FA0706] 14:1;O-acp [3-Oxotetradecanoyl-(acyl-carrier-protein)] in the chloroplast. ketoacyl-(ACP) synthase I (EC 2.3.1.41), encoded by LOC117923927 or LOC117928769 or lcl_NC_048440.1_prot_XP_034698314.1_626. PMID 21081696.
- NADPH + H+, proton + [FA0706] 14:1;O-acp [3-Oxotetradecanoyl-(acyl-carrier-protein)] → NADP+ + [FA0706] 14:0;O-acp [(3R)-3-Hydroxytetradecanoyl-(acyl-carrier-protein)] in the chloroplast. 3-oxoacyl-(acyl-carrier-protein) reductase (EC 1.1.1.100), encoded by LOC117905230 or LOC117920970.
- [FA0706] 14:0;O-acp [(3R)-3-Hydroxytetradecanoyl-(acyl-carrier-protein)] → H2O, water + [FA0706] 14:1(2E)-acp [trans-Tetradec-2-enoyl-(acyl-carrier-protein)] in the chloroplast. 3-hydroxyacyl-(acyl-carrier-protein) dehydratase (EC 4.2.1.59), encoded by LOC117917562 or LOC117919427 or LOC117926762 or lcl_NC_048437.1_prot_XP_034689768.1_1054 or lcl_NC_048437.1_prot_XP_034692522.1_1056 or lcl_NC_048442.1_prot_XP_034701939.1_695. PMID 19101548.
- NADH + H+, proton + [FA0706] 14:1(2E)-acp [trans-Tetradec-2-enoyl-(acyl-carrier-protein)] → NAD+ + [FA0706] 14:0-acp [Tetradecanoyl-(acyl-carrier-protein)] in the chloroplast. enoyl-(acyl carrier protein) reductase (EC 1.3.1.9), encoded by LOC117916768 or LOC117921263.
- H+, proton + Malonyl-acyl-carrier-protein + [FA0706] 14:0-acp [Tetradecanoyl-(acyl-carrier-protein)] → CO2, carbon dioxide + holo-[acyl-carrier-protein] + [FA0706] 16:1;O-acp [3-Oxohexadecanoyl-(acyl-carrier-protein)] in the chloroplast. ketoacyl-(ACP) synthase I (EC 2.3.1.41), encoded by LOC117923927 or LOC117928769 or lcl_NC_048440.1_prot_XP_034698314.1_626. PMID 21081696.
- NADPH + H+, proton + [FA0706] 16:1;O-acp [3-Oxohexadecanoyl-(acyl-carrier-protein)] → NADP+ + [FA0706] 16:0;O-acp [(3R)-3-Hydroxypalmitoyl-(acyl-carrier-protein)] in the chloroplast. 3-oxoacyl-(acyl-carrier-protein) reductase (EC 1.1.1.100), encoded by LOC117905230 or LOC117920970.
- [FA0706] 16:0;O-acp [(3R)-3-Hydroxypalmitoyl-(acyl-carrier-protein)] → H2O, water + [FA0706] 16:1(2E)-acp [trans-Hexadec-2-enoyl-(acyl-carrier-protein)] in the chloroplast. 3-hydroxyacyl-(acyl-carrier-protein) dehydratase (EC 4.2.1.59), encoded by LOC117917562 or LOC117919427 or LOC117926762 or lcl_NC_048437.1_prot_XP_034689768.1_1054 or lcl_NC_048437.1_prot_XP_034692522.1_1056 or lcl_NC_048442.1_prot_XP_034701939.1_695. PMID 19101548.
- NADH + H+, proton + [FA0706] 16:1(2E)-acp [trans-Hexadec-2-enoyl-(acyl-carrier-protein)] → NAD+ + [FA0706] 16:0-acp [Hexadecanoyl-[acyl-carrier-protein]] in the chloroplast. enoyl-(acyl carrier protein) reductase (EC 1.3.1.9), encoded by LOC117916768 or LOC117921263.
- H+, proton + Malonyl-acyl-carrier-protein + [FA0706] 16:0-acp [Hexadecanoyl-[acyl-carrier-protein]] → CO2, carbon dioxide + holo-[acyl-carrier-protein] + [FA0706] 18:1;O-acp [3-Oxostearoyl-(acyl-carrier-protein)] in the chloroplast. ketoacyl-(ACP) synthase II (EC 2.3.1.179), encoded by LOC117928769.
- NADPH + H+, proton + [FA0706] 18:1;O-acp [3-Oxostearoyl-(acyl-carrier-protein)] → NADP+ + [FA0706] 18:0;O-acp [(R)-3-Hydroxyoctadecanoyl-(acyl-carrier-protein)] in the chloroplast. 3-oxoacyl-(acyl-carrier-protein) reductase (EC 1.1.1.100), encoded by LOC117905230 or LOC117920970.
- [FA0706] 18:0;O-acp [(R)-3-Hydroxyoctadecanoyl-(acyl-carrier-protein)] → H2O, water + [FA0706] 18:1(2E)-acp [trans-Octadec-2-enoyl-(acyl-carrier-protein)] in the chloroplast. 3-hydroxyacyl-(acyl-carrier-protein) dehydratase (EC 4.2.1.59), encoded by LOC117917562 or LOC117919427 or LOC117926762 or lcl_NC_048437.1_prot_XP_034689768.1_1054 or lcl_NC_048437.1_prot_XP_034692522.1_1056 or lcl_NC_048442.1_prot_XP_034701939.1_695. PMID 19101548.
- NADH + H+, proton + [FA0706] 18:1(2E)-acp [trans-Octadec-2-enoyl-(acyl-carrier-protein)] → NAD+ + [FA0706] 18:0-acp [Stearoyl-(acyl-carrier-protein)] in the chloroplast. enoyl-(acyl carrier protein) reductase (EC 1.3.1.9), encoded by LOC117916768 or LOC117921263.
- O2, oxygen + 2 H+, proton + 2 Reduced ferredoxin + [FA0706] 18:0-acp [Stearoyl-(acyl-carrier-protein)] → 2 H2O, water + 2 Oxidized ferredoxin + [FA0706] 18:1(9Z)-acp [Oleoyl-(acyl-carrier-protein)] in the chloroplast. stearoyl-(acyl-carrier-protein) 9-desaturase (EC 1.14.19.2), encoded by LOC117907960 or LOC117914115 or LOC117914586 or LOC117915378 or LOC117915379 or LOC117918818 or lcl_NC_048435.1_prot_XP_034685863.1_2004 or lcl_NC_048437.1_prot_XP_034691616.1_1185 or lcl_NC_048448.1_prot_XP_034677539.1_1831. PMID 17072561.
- NADPH + H+, proton + [FA0706] 6:1;O-acp [3-Oxohexanoyl-(acyl-carrier-protein)] → NADP+ + [FA0706] 6:0;O-acp [(R)-3-Hydroxyhexanoyl-(acyl-carrier-protein)] in the chloroplast. 3-oxoacyl-(acyl-carrier-protein) reductase (EC 1.1.1.100), encoded by LOC117905230 or LOC117920970.
- [FA0706] 6:0;O-acp [(R)-3-Hydroxyhexanoyl-(acyl-carrier-protein)] → H2O, water + [FA0706] 6:1(2E)-acp [trans-Hex-2-enoyl-(acyl-carrier-protein)] in the chloroplast. 3-hydroxyacyl-(acyl-carrier-protein) dehydratase (EC 4.2.1.59), encoded by LOC117917562 or LOC117919427 or LOC117926762 or lcl_NC_048437.1_prot_XP_034689768.1_1054 or lcl_NC_048437.1_prot_XP_034692522.1_1056 or lcl_NC_048442.1_prot_XP_034701939.1_695. PMID 19101548.
- NADPH + H+, proton + [FA0706] 8:1;O-acp [3-Oxooctanoyl-(acyl-carrier-protein)] → NADP+ + [FA0706] 8:1;O-acp [(3R)-3-Hydroxyoctanoyl-(acyl-carrier-protein)] in the chloroplast. 3-oxoacyl-(acyl-carrier-protein) reductase (EC 1.1.1.100), encoded by LOC117905230 or LOC117920970.
- [FA0706] 8:1;O-acp [(3R)-3-Hydroxyoctanoyl-(acyl-carrier-protein)] → H2O, water + [FA0706] 8:1(2E)-acp [trans-Oct-2-enoyl-(acyl-carrier-protein)] in the chloroplast. 3-hydroxyacyl-(acyl-carrier-protein) dehydratase (EC 4.2.1.59), encoded by LOC117917562 or LOC117919427 or LOC117926762 or lcl_NC_048437.1_prot_XP_034689768.1_1054 or lcl_NC_048437.1_prot_XP_034692522.1_1056 or lcl_NC_048442.1_prot_XP_034701939.1_695. PMID 19101548.
- NADPH + H+, proton + [FA0706] 10:1;O-acp [3-Oxodecanoyl-(acyl-carrier-protein)] → NADP+ + [FA0706] 10:0;O-acp [(R)-3-Hydroxydecanoyl-(acyl-carrier-protein)] in the chloroplast. 3-oxoacyl-(acyl-carrier-protein) reductase (EC 1.1.1.100), encoded by LOC117905230 or LOC117920970.
- [FA0706] 10:0;O-acp [(R)-3-Hydroxydecanoyl-(acyl-carrier-protein)] → H2O, water + [FA0706] 10:1(2E)-acp [10:1(2E)-acp [trans-Dec-2-enoyl-(acyl-carrier-protein)]] in the chloroplast. 3-hydroxyacyl-(acyl-carrier-protein) dehydratase (EC 4.2.1.59), encoded by LOC117917562 or LOC117919427 or LOC117926762 or lcl_NC_048437.1_prot_XP_034689768.1_1054 or lcl_NC_048437.1_prot_XP_034692522.1_1056 or lcl_NC_048442.1_prot_XP_034701939.1_695. PMID 19101548.
- [FA0705] CoA 2:0 [Acetyl coenzyme A] + H+, proton + Malonyl-acyl-carrier-protein → CoA + CO2, carbon dioxide + [FA0706] 4:0-acp [Acetoacetyl-(acyl-carrier-protein)] in the chloroplast. ketoacyl-(ACP) synthase III (EC 2.3.1.180), encoded by LOC117931559 or LOC117934475. PMID 20547590.
- NAD+ + Acyl-[acyl-carrier protein] ⇌ NADH + H+, proton + trans-2,3-Dehydroacyl-[acyl-carrier protein] in the chloroplast. acyl-[acyl-carrier-protein]:NAD+ oxidoreductase (EC 1.3.1.9), encoded by LOC117916768 or LOC117921263.
- Adenosine 5-triphosphate [chloroplast] + CoA [chloroplast] + [FA0101] FA 16:0 [outerChloroplastEnvelopeMembrane] → Diphosphate, Pyrophosphate [chloroplast] + Adenosine 5-monophosphate [chloroplast] + [FA0705] CoA 16:0 [Palmitoyl-CoA] [outerChloroplastEnvelopeMembrane]. long chain fatty acyl-CoA synthetase (EC 6.2.1.3), encoded by LOC117921245.
- Adenosine 5-triphosphate [chloroplast] + CoA [chloroplast] + [FA0101] FA 18:0 [outerChloroplastEnvelopeMembrane] → Diphosphate, Pyrophosphate [chloroplast] + Adenosine 5-monophosphate [chloroplast] + [FA0705] CoA 18:0 [Stearoyl-CoA] [outerChloroplastEnvelopeMembrane]. long chain fatty acyl-CoA synthetase (EC 6.2.1.3), encoded by LOC117921245.
- Adenosine 5-triphosphate [chloroplast] + CoA [chloroplast] + [FA0101] FA 18:1(9Z) [outerChloroplastEnvelopeMembrane] → Diphosphate, Pyrophosphate [chloroplast] + Adenosine 5-monophosphate [chloroplast] + [FA0705] CoA 18:1(9Z) [Oleoyl-CoA] [outerChloroplastEnvelopeMembrane]. long chain fatty acyl-CoA synthetase (EC 6.2.1.3), encoded by LOC117921245.
- Adenosine 5-triphosphate [chloroplast] + CoA [chloroplast] + [FA0101] FA 16:1(7Z) [chloroplastMembrane] → Diphosphate, Pyrophosphate [chloroplast] + Adenosine 5-monophosphate [chloroplast] + [FA0705] CoA 16:1(7Z) [cis-hexadec-7-enoyl-CoA] [chloroplastMembrane]. long chain fatty acyl-CoA synthetase (EC 6.2.1.3), encoded by LOC117921245.
- Adenosine 5-triphosphate [chloroplast] + CoA [chloroplast] + [FA0101] FA 16:2(7Z,10Z) [chloroplastMembrane] → Diphosphate, Pyrophosphate [chloroplast] + Adenosine 5-monophosphate [chloroplast] + [FA0705] CoA 16:2(7Z,10Z) [(7Z,10Z)-Hexadecadienoyl-CoA] [chloroplastMembrane]. long chain fatty acyl-CoA synthetase (EC 6.2.1.3), encoded by LOC117921245.
- Adenosine 5-triphosphate [chloroplast] + CoA [chloroplast] + [FA0101] FA 16:3(7Z,10Z,13Z) [chloroplastMembrane] → Diphosphate, Pyrophosphate [chloroplast] + Adenosine 5-monophosphate [chloroplast] + [FA0705] CoA 16:3(7Z,10Z,13Z) [(7Z,10Z,13Z)-Hexadecatrienoyl-CoA] [chloroplastMembrane]. long chain fatty acyl-CoA synthetase (EC 6.2.1.3), encoded by LOC117921245.
- Adenosine 5-triphosphate [chloroplast] + CoA [chloroplast] + [FA0101] FA 18:2(9Z,12Z) [chloroplastMembrane] → Diphosphate, Pyrophosphate [chloroplast] + Adenosine 5-monophosphate [chloroplast] + [FA0705] CoA 18:2(9Z,12Z) [Linoleoyl-CoA] [chloroplastMembrane]. long chain fatty acyl-CoA synthetase (EC 6.2.1.3), encoded by LOC117921245.
- Adenosine 5-triphosphate [chloroplast] + CoA [chloroplast] + [FA0101] FA 18:3(9Z,12Z,15Z) [chloroplastMembrane] → Diphosphate, Pyrophosphate [chloroplast] + Adenosine 5-monophosphate [chloroplast] + [FA0705] CoA 18:3(9Z,12Z,15Z) [Linolenoyl-CoA] [chloroplastMembrane]. long chain fatty acyl-CoA synthetase (EC 6.2.1.3), encoded by LOC117921245.
- NADP+ + (3R)-3-Hydroxyacyl-[acyl-carrier protein] → NADPH + H+, proton + 3-Oxoacyl-[acyl-carrier protein] in the chloroplast. (3R)-3-hydroxyacyl-[acyl-carrier-protein]:NADP+ oxidoreductase (EC 1.1.1.100), encoded by LOC117905230 or LOC117920970. Imported from aragem model, gpr from Uniprot